Path2Models BMID000000141054: Fluorobenzoate degradation
Organism: Sulfolobus islandicus (strain M.16.27)
2 reactions and 1 gene.
The model assigns no subsystems; reactions are grouped by the KEGG pathway of their KEGG reaction, so a group may be only a fragment of its pathway. Arrows are two-way because the pipeline did not curate directions.

1. 4-fluoromuconolactone lactonohydrolase (MNXR60665_i), EC 3.1.1.45
   H2O + 4-Fluoromuconolactone <-> 2 H(+) + maleylacetate + fluoride  (intracellular)
   Genes: M1627_RS02435 [M1627_0485]
   KEGG R08121

2. 5-fluoromuconolactone lactonohydrolase (MNXR60664_i), EC 3.1.1.45
   H2O + 5-Fluoromuconolactone <-> 2 H(+) + maleylacetate + fluoride  (intracellular)
   Genes: M1627_RS02435 [M1627_0485]
   KEGG R08120